Cardiolipin Biosynthesis CL(i-12:0/i-20:0/i-15:0/a-21:0)[rac] (PW556221)

Organism: Mus musculus
Category: Metabolic
Propagated by homology from PW501005

Reactions among these elements
1. Dihydroxyacetone phosphate + NADH => Glycerol 3-phosphate + NAD; catalysed by Glycerol-3-phosphate dehydrogenase [NAD(+)], cytoplasmic (Gpd1)
2. Isododecanoyl-CoA + Glycerol 3-phosphate => Coenzyme A + LysoPA(i-12:0/0:0); catalysed by Glycerol-3-phosphate acyltransferase
3. LysoPA(i-12:0/0:0) + Isoeicosanoyl-CoA => PA(i-12:0/i-20:0) + Coenzyme A; catalysed by 1-Acyl-sn-glycerol-3-phosphate acyltransferase epsilon
4. Cytidine triphosphate + PA(i-12:0/i-20:0) => Pyrophosphate + CDP-DG(i-12:0/i-20:0); catalysed by Phosphatidate cytidylyltransferase 2
5. CDP-DG(i-12:0/i-20:0) + Glycerol 3-phosphate => PGP(i-12:0/i-20:0) + Cytidine monophosphate; catalysed by CDP-diacylglycerol--glycerol-3-phosphate 3-phosphatidyltransferase, mitochondrial

Proteins
Glycerol-3-phosphate dehydrogenase [NAD(+)], cytoplasmic (Gpd1, P13707); Glycerol-3-phosphate dehydrogenase [NAD(+)], cytoplasmic (Gpd1, Q5DTS5); 1-Acyl-sn-glycerol-3-phosphate acyltransferase epsilon (Agpat5, Q9D1E8); 1-acyl-sn-glycerol-3-phosphate acyltransferase epsilon (Agpat5, Q8CGN6); Phosphatidate cytidylyltransferase 2 (Cds2, Q99L43); Phosphatidate cytidylyltransferase 2 (Cds2, Q6NSU1); CDP-diacylglycerol--glycerol-3-phosphate 3-phosphatidyltransferase, mitochondrial (Pgs1, Q8BHF7); CDP-diacylglycerol--glycerol-3-phosphate 3-phosphatidyltransferase, mitochondrial (Pgs1, Q8R4R7); Phosphatidylglycerophosphatase and protein-tyrosine phosphatase 1 (Ptpmt1, Q66GT5); Phosphatidylglycerophosphatase and protein-tyrosine phosphatase 1 (Ptpmt1, Q9D622); Glycerol-3-phosphate acyltransferase; Cardiolipin synthase

Genes in the diagram
Gpam, Crls1

Metabolites
CDP-DG(i-12:0/i-20:0); CDP-DG(i-15:0/a-21:0); Coenzyme A; Cytidine monophosphate; Cytidine triphosphate; Dihydroxyacetone phosphate; Glycerol 3-phosphate; Hydrogen Ion; Isododecanoyl-CoA; Isoeicosanoyl-CoA; LysoPA(i-12:0/0:0); NAD; NADH; PA(i-12:0/i-20:0); PG(16:0/16:0); PGP(i-12:0/i-20:0); Phosphate; Pyrophosphate; Water

Summary
Cardiolipin (CL) is an important component of the inner mitochondrial membrane where it constitutes about 20% of the total lipid composition. It is essential for the optimal function of numerous enzymes that are involved in mitochondrial energy metabolism (Wikipedia). Cardiolipin biosynthesis occurs mainly in the mitochondria, but there also exists an alternative synthesis route for CDP-diacylglycerol that takes place in the endoplasmic reticulum. This second route may supplement this pathway. All membrane-localized enzymes are coloured dark green in the image. First, dihydroxyacetone phosphate (or glycerone phosphate) from glycolysis is used by the cytosolic enzyme glycerol-3-phosphate dehydrogenase [NAD(+)] to synthesize sn-glycerol 3-phosphate. Second, the mitochondrial outer membrane enzyme glycerol-3-phosphate acyltransferase esterifies an acyl-group to the sn-1 position of sn-glycerol 3-phosphate to form 1-acyl-sn-glycerol 3-phosphate (lysophosphatidic acid or LPA). Third, the enzyme 1-acyl-sn-glycerol-3-phosphate acyltransferase converts LPA into phosphatidic acid (PA or 1,2-diacyl-sn-glycerol 3-phosphate) by esterifying an acyl-group to the sn-2 position of the glycerol backbone. PA is then transferred to the inner mitochondrial membrane to continue cardiolipin synthesis. Fourth, magnesium-dependent phosphatidate cytidylyltransferase catalyzes the conversion of PA into CDP-diacylglycerol. Fifth, CDP-diacylglycerol--glycerol-3-phosphate 3-phosphatidyltransferase synthesizes phosphatidylglycerophosphate (PGP). Sixth, phosphatidylglycerophosphatase and protein-tyrosine phosphatase dephosphorylates PGP to form phosphatidylglycerol (PG). Last, cardiolipin synthase catalyzes the synthesis of cardiolipin by transferring a phosphatidyl group from a second CDP-diacylglycerol to PG. It requires a divalent metal cation cofactor.